One subsystem of BPE_RA8 (Devlin-Moyer/macaw), a genome-scale metabolic model of an organism or community that the file does not name: 3 reactions and 8 genes.

1. (S)-3-hydroxybutyryl-CoA dehydrogenase;hydroxybutyryl-coA dehydrogenase;(S)-3-hydroxybutanoyl-CoA dehydrogeanse, EC 1.1.1.35
   NAD+ + (S)-3-hydroxybutanoyl-CoA <=> acetoacetyl-CoA + NADH + H+  (system)
   Genes: BP0217

2. acetyl-CoA acetyltransferase;acetyl-CoA C-acetyltransferase;acetoacetyl-CoA beta-ketothiolase;acetoacetyl-CoA thiolase, EC 2.3.1.9
   2 acetyl-CoA <=> acetoacetyl-CoA + CoA  (system)
   Genes: BP0422 or BP0447 or BP2059

3. (S)-3-hydroxybutanoyl-CoA hydro-lyase (crotonoyl-CoA-forming);3-hydroxybutyryl-CoA dehydratase;crotonase;(S)-3-hydroxybutanoyl-CoA hydratase;crotonyl-CoA hydratase, EC 4.2.1.150
   (S)-3-hydroxybutanoyl-CoA <=> crotonyl-CoA + H2O  (system)
   Genes: BP0417 or BP0534 or BP1782 or BP2550

Genes: BP0217, BP0422, BP0447, BP2059, BP0417, BP0534, BP1782, BP2550

Subsystem: pyruvate fermentation to butanol II (engineered)